Glycerolipid metabolism in Dechloromonas aromatica (strain RCB)
Subsystem of Path2Models BMID000000141399, a genome-scale metabolic model of Dechloromonas aromatica (strain RCB). It holds 8 reactions and 13 genes.
The model assigns no subsystems; reactions are grouped by the KEGG pathway of their KEGG reaction, so a group may be only a fragment of its pathway. Arrows are two-way because the pipeline did not curate directions.

- H(+) + UDP + 3-D-Glucosyl-1,2-diacylglycerol <=> UDP-D-glucose(2-) + 1,2-diacyl-sn-glycerol in the intracellular. UDPglucose:1,2-diacylglycerol 3-D-glucosyltransferase (EC 2.4.1.157), encoded by Daro_3547.
- H(+) + a 1,2-diacylglycerol-3-phosphate + ADP <=> ATP + 1,2-diacyl-sn-glycerol in the intracellular. ATP:1,2-diacylglycerol 3-phosphotransferase (EC 2.7.1.107), encoded by Daro_0472 or Daro_3544 or MetaCyc_GI5B_487_MONOMER or MetaCyc_GI5B_3620_MONOMER.
- 1,2-diacyl-sn-glycerol + phosphate <=> a 1,2-diacylglycerol-3-phosphate + H2O in the intracellular. 1,2-diacyl-sn-glycerol 3-phosphate phosphohydrolase (EC 3.1.3.4, 3.1.3.81), encoded by Daro_0472 or Daro_3544.
- a 1,2-diacylglycerol-3-phosphate + CoA <=> 1-acyl-sn-glycerol 3-phosphate + acyl-CoA in the intracellular. acyl-CoA:1-acyl-sn-glycerol-3-phosphate 2-O-acyltransferase (EC 2.3.1.51), encoded by Daro_3537 or Daro_3933.
- CoA + 1-acyl-sn-glycerol 3-phosphate <=> acyl-CoA + sn-glycerol 3-phosphate(2-) in the intracellular. acyl-CoA:sn-glycerol-3-phosphate 1-O-acyltransferase (EC 2.3.1.15), encoded by Daro_0533 or Daro_2014 or MetaCyc_GI5B_2072_MONOMER.
- H(+) + sn-glycerol 3-phosphate(2-) + ADP <=> ATP + alditol in the intracellular. ATP:glycerol 3-phosphotransferase (EC 2.7.1.30), encoded by Daro_1922 or MetaCyc_GI5B_1979_MONOMER.
- H2O + sn-glycerol 3-phosphate(2-) <=> alditol + phosphate in the intracellular. sn-glycerol-3-phosphate phosphohydrolase (EC 3.1.3.21), encoded by Daro_1922.
- H2O + D-glyceraldehyde + NAD(+) <=> 2 H(+) + NADH(2-) + D-glycerate in the intracellular. D-Glyceraldehyde:NAD+ oxidoreductase (EC 1.2.1.3), encoded by Daro_1008.

Genes: Daro_3547, Daro_3537, Daro_3933, Daro_0533, Daro_2014, MetaCyc_GI5B_2072_MONOMER, Daro_1922, MetaCyc_GI5B_1979_MONOMER, Daro_1008, Daro_0472, Daro_3544, MetaCyc_GI5B_487_MONOMER, MetaCyc_GI5B_3620_MONOMER